# Biosynthesis of amino acids - Mesoterricola silvestris
KEGG pathway msil01230
Organism: Mesoterricola silvestris (Prokaryotes > Bacteria > Acidobacteriota > Mesoterricola)
Genes are placed on KEGG's reference pathway by orthology. The organism may not use every step.
Only part of this genome's gene assignments is listed here.
Class: Pathway map

This map presents a modular architecture of the biosynthesis pathways of twenty amino acids, which may be viewed as consisting of the core part and its extensions. The core part is the KEGG module for conversion of three-carbon compounds from glyceraldehyde-3P to pyruvate, together with the pathways around serine and glycine. This KEGG module is the most conserved one in the KEGG MODULE database and is found in almost all the completely sequenced genomes. The extensions are the pathways containing the reaction modules RM001, RM033, RM032, and RM002 for biosynthesis of branched-chain amino acids (left) and basic amino acids (bottom), and the pathways for biosynthesis of histidine and aromatic amino acids (top right). It is interesting to note that the so-called essential amino acids that cannot be synthesized in human and other organisms generally appear in these extensions. Furthermore, the bottom extension of basic amino acids appears to be most divergent containing multiple pathways for lysine biosynthesis and multiple gene sets for arginine biosynthesis.

Valine/isoleucine biosynthesis, pyruvate => valine / 2-oxobutanoate => isoleucine (module M00019, complete in this genome):
Step 1: Pyruvate => (S)-2-Acetolactate. (S)-2-Acetolactate + CO2 <=> 2 Pyruvate (R00226, EC 2.2.1.6). Catalysed by acetolactate synthase I/II/III large subunit: METEAL_01930, ilvB (METEAL_36610); acetolactate synthase I/III small subunit: ilvH (METEAL_36620).
Step 2: (S)-2-Acetolactate <=> 3-Hydroxy-3-methyl-2-oxobutanoic acid (R05071, EC 1.1.1.86). Catalysed by ketol-acid reductoisomerase: ilvC (METEAL_36630).
Step 3: 3-Hydroxy-3-methyl-2-oxobutanoic acid => (R)-2,3-Dihydroxy-3-methylbutanoate. (R)-2,3-Dihydroxy-3-methylbutanoate + NADP+ <=> 3-Hydroxy-3-methyl-2-oxobutanoic acid + NADPH + H+ (R04440, EC 1.1.1.86). Catalysed by ketol-acid reductoisomerase: ilvC.
Alternative to steps 2-3: (S)-2-Acetolactate => (R)-2,3-Dihydroxy-3-methylbutanoate. (R)-2,3-Dihydroxy-3-methylbutanoate + NADP+ <=> (S)-2-Acetolactate + NADPH + H+ (R04439, EC 1.1.1.86). Catalysed by ketol-acid reductoisomerase: ilvC.
Step 4: (R)-2,3-Dihydroxy-3-methylbutanoate => 3-Methyl-2-oxobutanoic acid. (R)-2,3-Dihydroxy-3-methylbutanoate <=> 3-Methyl-2-oxobutanoic acid + H2O (R04441, EC 4.2.1.9). Catalysed by dihydroxy-acid dehydratase: ilvD (METEAL_32690).
Step 5: 3-Methyl-2-oxobutanoic acid <=> L-Valine. L-Valine + 2-Oxoglutarate <=> 3-Methyl-2-oxobutanoic acid + L-Glutamate (R01214, EC 2.6.1.42). Catalysed by branched-chain amino acid aminotransferase: ilvE (METEAL_01400).
Step 6: New starting compound: 2-Oxobutanoate => (S)-2-Aceto-2-hydroxybutanoate. Pyruvate + 2-Oxobutanoate <=> (S)-2-Aceto-2-hydroxybutanoate + CO2 (R08648, EC 2.2.1.6). Catalysed by acetolactate synthase I/II/III large subunit: METEAL_01930, ilvB; acetolactate synthase I/III small subunit: ilvH.
Step 7: (S)-2-Aceto-2-hydroxybutanoate <=> (R)-3-Hydroxy-3-methyl-2-oxopentanoate (R05069, EC 1.1.1.86). Catalysed by ketol-acid reductoisomerase: ilvC.
Step 8: (R)-3-Hydroxy-3-methyl-2-oxopentanoate => (R)-2,3-Dihydroxy-3-methylpentanoate. (R)-2,3-Dihydroxy-3-methylpentanoate + NADP+ <=> (R)-3-Hydroxy-3-methyl-2-oxopentanoate + NADPH + H+ (R05068, EC 1.1.1.86). Catalysed by ketol-acid reductoisomerase: ilvC.
Step 9: (R)-2,3-Dihydroxy-3-methylpentanoate => (S)-3-Methyl-2-oxopentanoic acid. (R)-2,3-Dihydroxy-3-methylpentanoate <=> (S)-3-Methyl-2-oxopentanoic acid + H2O (R05070, EC 4.2.1.9). Catalysed by dihydroxy-acid dehydratase: ilvD.
Step 10: (S)-3-Methyl-2-oxopentanoic acid <=> L-Isoleucine. L-Isoleucine + 2-Oxoglutarate <=> (S)-3-Methyl-2-oxopentanoic acid + L-Glutamate (R02199, EC 2.6.1.42). Catalysed by branched-chain amino acid aminotransferase: ilvE.

Lysine biosynthesis, succinyl-DAP pathway, aspartate => lysine (module M00016, complete in this genome):
Step 1: L-Aspartate => 4-Phospho-L-aspartate. ATP + L-Aspartate <=> ADP + 4-Phospho-L-aspartate (R00480, EC 2.7.2.4). Catalysed by aspartate kinase: METEAL_02170, lysC (METEAL_08250); bifunctional aspartokinase / homoserine dehydrogenase 1: METEAL_34070.
Step 2: 4-Phospho-L-aspartate => L-Aspartate 4-semialdehyde. L-Aspartate 4-semialdehyde + Orthophosphate + NADP+ <=> 4-Phospho-L-aspartate + NADPH + H+ (R02291, EC 1.2.1.11). Catalysed by aspartate-semialdehyde dehydrogenase: METEAL_08180.
Step 3: L-Aspartate 4-semialdehyde => (2S,4S)-4-Hydroxy-2,3,4,5-tetrahydrodipicolinate. L-Aspartate 4-semialdehyde + Pyruvate <=> (2S,4S)-4-Hydroxy-2,3,4,5-tetrahydrodipicolinate + H2O (R10147, EC 4.3.3.7). Catalysed by 4-hydroxy-tetrahydrodipicolinate synthase: dapA (METEAL_08230).
Step 4: (2S,4S)-4-Hydroxy-2,3,4,5-tetrahydrodipicolinate => 2,3,4,5-Tetrahydrodipicolinate. 2,3,4,5-Tetrahydrodipicolinate + NAD+ + H2O <=> (2S,4S)-4-Hydroxy-2,3,4,5-tetrahydrodipicolinate + NADH + H+ (R04198, EC 1.17.1.8). Catalysed by 4-hydroxy-tetrahydrodipicolinate reductase: dapB (METEAL_08240). Alternatively: 2,3,4,5-Tetrahydrodipicolinate + NADP+ + H2O <=> (2S,4S)-4-Hydroxy-2,3,4,5-tetrahydrodipicolinate + NADPH + H+ (R04199, EC 1.17.1.8). Catalysed by 4-hydroxy-tetrahydrodipicolinate reductase: dapB.
Step 5: 2,3,4,5-Tetrahydrodipicolinate => N-Succinyl-2-L-amino-6-oxoheptanedioate. Succinyl-CoA + 2,3,4,5-Tetrahydrodipicolinate + H2O <=> CoA + N-Succinyl-2-L-amino-6-oxoheptanedioate (R04365, EC 2.3.1.117). Catalysed by 2,3,4,5-tetrahydropyridine-2,6-dicarboxylate N-succinyltransferase: dapD (METEAL_08220).
Step 6: N-Succinyl-2-L-amino-6-oxoheptanedioate => N-Succinyl-LL-2,6-diaminoheptanedioate. N-Succinyl-LL-2,6-diaminoheptanedioate + 2-Oxoglutarate <=> N-Succinyl-2-L-amino-6-oxoheptanedioate + L-Glutamate (R04475, EC 2.6.1.17). Catalysed by acetylornithine/N-succinyldiaminopimelate aminotransferase: argD (METEAL_32780).
Step 7: N-Succinyl-LL-2,6-diaminoheptanedioate => LL-2,6-Diaminoheptanedioate. N-Succinyl-LL-2,6-diaminoheptanedioate + H2O <=> Succinate + LL-2,6-Diaminoheptanedioate (R02734, EC 3.5.1.18). Catalysed by succinyl-diaminopimelate desuccinylase: argE (METEAL_08190).
Step 8: LL-2,6-Diaminoheptanedioate <=> meso-2,6-Diaminoheptanedioate (R02735, EC 5.1.1.7). Catalysed by diaminopimelate epimerase: dapF (METEAL_41570).
Step 9: meso-2,6-Diaminoheptanedioate => L-Lysine. meso-2,6-Diaminoheptanedioate <=> L-Lysine + CO2 (R00451, EC 4.1.1.20). Catalysed by diaminopimelate decarboxylase: lysA (METEAL_08200), METEAL_20160, METEAL_32280.

Tryptophan biosynthesis, chorismate => tryptophan (module M00023, complete in this genome):
Step 1: Chorismate => Anthranilate. Chorismate + Ammonia <=> Anthranilate + Pyruvate + H2O (R00985, EC 4.1.3.27). Catalysed by anthranilate synthase component I: trpE (METEAL_24990); anthranilate synthase component II: METEAL_29320. Alternatively: Chorismate + L-Glutamine <=> Anthranilate + Pyruvate + L-Glutamate (R00986, EC 4.1.3.27). Catalysed by anthranilate synthase component I: trpE; anthranilate synthase component II: METEAL_29320.
Step 2: Anthranilate => N-(5-Phospho-D-ribosyl)anthranilate. N-(5-Phospho-D-ribosyl)anthranilate + Diphosphate <=> Anthranilate + 5-Phospho-alpha-D-ribose 1-diphosphate (R01073, EC 2.4.2.18). Catalysed by anthranilate phosphoribosyltransferase: trpD (METEAL_24960).
Step 3: N-(5-Phospho-D-ribosyl)anthranilate <=> 1-(2-Carboxyphenylamino)-1-deoxy-D-ribulose 5-phosphate (R03509, EC 5.3.1.24). Catalysed by phosphoribosylanthranilate isomerase: METEAL_24940, METEAL_30330.
Step 4: 1-(2-Carboxyphenylamino)-1-deoxy-D-ribulose 5-phosphate => Indoleglycerol phosphate. 1-(2-Carboxyphenylamino)-1-deoxy-D-ribulose 5-phosphate <=> Indoleglycerol phosphate + CO2 + H2O (R03508, EC 4.1.1.48). Catalysed by indole-3-glycerol phosphate synthase: trpC (METEAL_24950).
Step 5: Indoleglycerol phosphate => L-Tryptophan. L-Serine + Indoleglycerol phosphate <=> L-Tryptophan + D-Glyceraldehyde 3-phosphate + H2O (R02722, EC 4.2.1.20). Catalysed by tryptophan synthase alpha chain: trpA (METEAL_24920); tryptophan synthase beta chain: METEAL_24930.

Glycolysis, core module involving three-carbon compounds (module M00002, complete in this genome):
Step 1: Glycerone phosphate <=> D-Glyceraldehyde 3-phosphate. D-Glyceraldehyde 3-phosphate <=> Glycerone phosphate (R01015, EC 5.3.1.1). Catalysed by triosephosphate isomerase (TIM): tpiA (METEAL_17660).
Step 2: D-Glyceraldehyde 3-phosphate <=> 3-Phospho-D-glyceroyl phosphate. D-Glyceraldehyde 3-phosphate + Orthophosphate + NAD+ <=> 3-Phospho-D-glyceroyl phosphate + NADH + H+ (R01061, EC 1.2.1.12). Catalysed by glyceraldehyde 3-phosphate dehydrogenase (phosphorylating): gap (METEAL_16810), gapA_1 (METEAL_16820), gapA_2 (METEAL_16830).
Step 3: 3-Phospho-D-glyceroyl phosphate <=> 3-Phospho-D-glycerate. ATP + 3-Phospho-D-glycerate <=> ADP + 3-Phospho-D-glyceroyl phosphate (R01512, EC 2.7.2.3). Catalysed by phosphoglycerate kinase: METEAL_17670.
Step 4: 3-Phospho-D-glycerate <=> 2-Phospho-D-glycerate. 2-Phospho-D-glycerate <=> 3-Phospho-D-glycerate (R01518, EC 5.4.2.12). Catalysed by 2,3-bisphosphoglycerate-independent phosphoglycerate mutase: gpmI (METEAL_36200).
Step 5: 2-Phospho-D-glycerate <=> Phosphoenolpyruvate. 2-Phospho-D-glycerate <=> Phosphoenolpyruvate + H2O (R00658, EC 4.2.1.11). Catalysed by enolase 1/2/3: eno_1 (METEAL_06860), eno_2 (METEAL_41550).
Step 6: Phosphoenolpyruvate => Pyruvate. ATP + Pyruvate <=> ADP + Phosphoenolpyruvate (R00200, EC 2.7.1.40). Catalysed by pyruvate kinase: METEAL_16850.

Threonine biosynthesis, aspartate => homoserine => threonine (module M00018, complete in this genome):
Step 1: L-Aspartate => 4-Phospho-L-aspartate. Reaction R00480 (METEAL_02170, lysC, METEAL_34070), as in step 1 of module M00016.
Step 2: 4-Phospho-L-aspartate => L-Aspartate 4-semialdehyde. Reaction R02291 (METEAL_08180), as in step 2 of module M00016.
Step 3: L-Aspartate 4-semialdehyde => L-Homoserine. L-Homoserine + NAD+ <=> L-Aspartate 4-semialdehyde + NADH + H+ (R01773, EC 1.1.1.3). Catalysed by bifunctional aspartokinase / homoserine dehydrogenase 1: METEAL_34070. Alternatively: L-Homoserine + NADP+ <=> L-Aspartate 4-semialdehyde + NADPH + H+ (R01775, EC 1.1.1.3). Catalysed by bifunctional aspartokinase / homoserine dehydrogenase 1: METEAL_34070.
Step 4: L-Homoserine => O-Phospho-L-homoserine. ATP + L-Homoserine <=> ADP + O-Phospho-L-homoserine (R01771, EC 2.7.1.39). Catalysed by homoserine kinase: thrB (METEAL_34060).
Step 5: O-Phospho-L-homoserine => L-Threonine. O-Phospho-L-homoserine + H2O <=> L-Threonine + Orthophosphate (R01466, EC 4.2.3.1). Catalysed by threonine synthase: METEAL_34050, METEAL_41050.

Pentose phosphate pathway, non-oxidative phase, fructose-6P => ribose-5P (module M00007, complete in this genome):
Step 1: D-Fructose 6-phosphate + D-Glyceraldehyde 3-phosphate <=> D-Erythrose 4-phosphate + D-Xylulose 5-phosphate (R01067, EC 2.2.1.1). Catalysed by transketolase: tkt (METEAL_07860).
Step 2: D-Erythrose 4-phosphate + D-Fructose 6-phosphate <=> Sedoheptulose 7-phosphate + D-Glyceraldehyde 3-phosphate. Sedoheptulose 7-phosphate + D-Glyceraldehyde 3-phosphate <=> D-Erythrose 4-phosphate + D-Fructose 6-phosphate (R08575, EC 2.2.1.2). Catalysed by transaldolase: tal2 (METEAL_40650).
Step 3: Sedoheptulose 7-phosphate + D-Glyceraldehyde 3-phosphate <=> D-Ribose 5-phosphate + D-Xylulose 5-phosphate (R01641, EC 2.2.1.1). Catalysed by transketolase: tkt.
Step 4: D-Xylulose 5-phosphate <=> D-Ribulose 5-phosphate. D-Ribulose 5-phosphate <=> D-Xylulose 5-phosphate (R01529, EC 5.1.3.1). Catalysed by ribulose-phosphate 3-epimerase: rpe (METEAL_22880).
Step 5: D-Ribulose 5-phosphate <=> D-Ribose 5-phosphate. D-Ribose 5-phosphate <=> D-Ribulose 5-phosphate (R01056, EC 5.3.1.6). Catalysed by ribose 5-phosphate isomerase B: rpiB (METEAL_19400), METEAL_41250.

Citrate cycle, first carbon oxidation, oxaloacetate => 2-oxoglutarate (module M00010, complete in this genome):
Step 1: Oxaloacetate + Acetyl-CoA => Citrate. Citrate + CoA <=> Acetyl-CoA + H2O + Oxaloacetate (R00351, EC 2.3.3.1). Catalysed by citrate synthase: gltA (METEAL_11970).
Step 2: Citrate => Isocitrate. Citrate <=> cis-Aconitate + H2O (R01325, EC 4.2.1.3). Catalysed by aconitate hydratase 2 / 2-methylisocitrate dehydratase: acnB (METEAL_12250). Then: Isocitrate <=> cis-Aconitate + H2O (R01900, EC 4.2.1.3). Catalysed by aconitate hydratase 2 / 2-methylisocitrate dehydratase: acnB. Alternatively: Citrate <=> Isocitrate (R01324, EC 4.2.1.3). Catalysed by aconitate hydratase 2 / 2-methylisocitrate dehydratase: acnB.
Step 3: Isocitrate => 2-Oxoglutarate. Isocitrate + NADP+ <=> Oxalosuccinate + NADPH + H+ (R01899, EC 1.1.1.42). Catalysed by isocitrate dehydrogenase: icd (METEAL_20330). Then: Oxalosuccinate <=> 2-Oxoglutarate + CO2 (R00268, EC 1.1.1.42). Catalysed by isocitrate dehydrogenase: icd. Alternatively: Isocitrate + NADP+ <=> 2-Oxoglutarate + CO2 + NADPH + H+ (R00267, EC 1.1.1.42). Catalysed by isocitrate dehydrogenase: icd. Alternatively: Isocitrate + NAD+ <=> 2-Oxoglutarate + CO2 + NADH + H+ (R00709, EC 1.1.1.41). Catalysed by isocitrate dehydrogenase (NAD+): METEAL_02210.

Proline biosynthesis, glutamate => proline (module M00015, complete in this genome):
Step 1: L-Glutamate => L-Glutamyl 5-phosphate. ATP + L-Glutamate <=> ADP + L-Glutamyl 5-phosphate (R00239, EC 2.7.2.11). Catalysed by glutamate 5-kinase: METEAL_39010.
Step 2: L-Glutamyl 5-phosphate => L-Glutamate 5-semialdehyde. L-Glutamate 5-semialdehyde + Orthophosphate + NADP+ <=> L-Glutamyl 5-phosphate + NADPH + H+ (R03313, EC 1.2.1.41). Catalysed by glutamate-5-semialdehyde dehydrogenase: proA (METEAL_39000).
Step 3: L-Glutamate 5-semialdehyde => (S)-1-Pyrroline-5-carboxylate. L-Glutamate 5-semialdehyde <=> (S)-1-Pyrroline-5-carboxylate + H2O (R03314). Non-enzymatic.
Step 4: (S)-1-Pyrroline-5-carboxylate => L-Proline. L-Proline + NADP+ <=> (S)-1-Pyrroline-5-carboxylate + NADPH + H+ (R01251, EC 1.5.1.2). Catalysed by pyrroline-5-carboxylate reductase: proC (METEAL_39020).

Arginine biosynthesis, ornithine => arginine (module M00844, complete in this genome):
Step 1: Carbamoyl phosphate + L-Ornithine => L-Citrulline. Carbamoyl phosphate + L-Ornithine <=> Orthophosphate + L-Citrulline (R01398, EC 2.1.3.3). Catalysed by ornithine carbamoyltransferase: argF (METEAL_10860).
Step 2: L-Citrulline + L-Aspartate => N-(L-Arginino)succinate. ATP + L-Citrulline + L-Aspartate <=> AMP + Diphosphate + N-(L-Arginino)succinate (R01954, EC 6.3.4.5). Catalysed by argininosuccinate synthase: argG (METEAL_32730).
Step 3: N-(L-Arginino)succinate => L-Arginine + Fumarate. N-(L-Arginino)succinate <=> Fumarate + L-Arginine (R01086, EC 4.3.2.1). Catalysed by argininosuccinate lyase: argH (METEAL_32740).

Cysteine biosynthesis, serine => cysteine (module M00021, complete in this genome):
Step 1: L-Serine => O-Acetyl-L-serine. L-Serine + Acetyl-CoA <=> O-Acetyl-L-serine + CoA (R00586, EC 2.3.1.30). Catalysed by serine O-acetyltransferase: METEAL_08380, METEAL_08980.
Step 2: O-Acetyl-L-serine + Hydrogen sulfide => L-Cysteine. O-Acetyl-L-serine + Hydrogen sulfide <=> L-Cysteine + Acetate (R00897, EC 2.5.1.47). Catalysed by cysteine synthase: METEAL_26220, cysM (METEAL_35260), METEAL_38810.

Cysteine biosynthesis, homocysteine + serine => cysteine (module M00338, complete in this genome):
Step 1: L-Serine + L-Homocysteine => L-Cystathionine. L-Serine + L-Homocysteine <=> L-Cystathionine + H2O (R01290, EC 4.2.1.22). Catalysed by cystathionine beta-synthase: METEAL_41290.
Step 2: L-Cystathionine => L-Cysteine. L-Cystathionine + H2O <=> L-Cysteine + Ammonia + 2-Oxobutanoate (R01001, EC 4.4.1.1). Catalysed by cystathionine gamma-lyase: metB (METEAL_12990), mdeA (METEAL_42090).

Methionine biosynthesis, aspartate => homoserine => methionine (module M00017, partly present):
Step 1: L-Aspartate => 4-Phospho-L-aspartate. Reaction R00480 (METEAL_02170, lysC, METEAL_34070), as in step 1 of module M00016.
Step 2: 4-Phospho-L-aspartate => L-Aspartate 4-semialdehyde. Reaction R02291 (METEAL_08180), as in step 2 of module M00016.
Step 3: L-Aspartate 4-semialdehyde => L-Homoserine. Reaction R01773 (METEAL_34070), as in step 3 of module M00018. Alternatively: Reaction R01775 (METEAL_34070), as in step 3 of module M00018.
Step 4: L-Homoserine => O-Succinyl-L-homoserine. Succinyl-CoA + L-Homoserine <=> CoA + O-Succinyl-L-homoserine (R01777, EC 2.3.1.46). Catalysed by homoserine O-acetyltransferase/O-succinyltransferase: metX (METEAL_02180).
Step 5: O-Succinyl-L-homoserine => L-Cystathionine. Reaction R03260.
Step 6: From the product of step 3: L-Homoserine => O-Phospho-L-homoserine. Reaction R01771 (thrB), as in step 4 of module M00018.
Step 7: O-Phospho-L-homoserine => L-Cystathionine. Reaction R13363.
Step 8: L-Cystathionine => L-Homocysteine. Reaction R01286.
Step 9: L-Homocysteine => L-Methionine. 5-Methyltetrahydrofolate + L-Homocysteine <=> Tetrahydrofolate + L-Methionine (R00946, EC 2.1.1.13). Catalysed by 5-methyltetrahydrofolate--homocysteine methyltransferase: METEAL_02140; methionine synthase / methylenetetrahydrofolate reductase (NADH): metF-2 (METEAL_02160).

Shikimate pathway, phosphoenolpyruvate + erythrose-4P => chorismate (module M00022, partly present):
Step 1: Phosphoenolpyruvate + D-Erythrose 4-phosphate => 2-Dehydro-3-deoxy-D-arabino-heptonate 7-phosphate. Phosphoenolpyruvate + D-Erythrose 4-phosphate + H2O <=> 2-Dehydro-3-deoxy-D-arabino-heptonate 7-phosphate + Orthophosphate (R01826, EC 2.5.1.54). Catalysed by 3-deoxy-7-phosphoheptulonate synthase: METEAL_17640, METEAL_24970.
Step 2: 2-Dehydro-3-deoxy-D-arabino-heptonate 7-phosphate => 3-Dehydroquinate. 2-Dehydro-3-deoxy-D-arabino-heptonate 7-phosphate <=> 3-Dehydroquinate + Orthophosphate (R03083, EC 4.2.3.4). Catalysed by 3-dehydroquinate synthase: aroB (METEAL_25740).
Step 3: 3-Dehydroquinate => 3-Dehydroshikimate. 3-Dehydroquinate <=> 3-Dehydroshikimate + H2O (R03084, EC 4.2.1.10). Catalysed by 3-dehydroquinate dehydratase / shikimate dehydrogenase: METEAL_26880.
Step 4: 3-Dehydroshikimate => Shikimate. Shikimate + NADP+ <=> 3-Dehydroshikimate + NADPH + H+ (R02413, EC 1.1.1.25). Catalysed by 3-dehydroquinate dehydratase / shikimate dehydrogenase: METEAL_26880.
Step 5: Shikimate => Shikimate 3-phosphate. Reaction R02412.
Step 6: Shikimate 3-phosphate => 5-O-(1-Carboxyvinyl)-3-phosphoshikimate. Phosphoenolpyruvate + Shikimate 3-phosphate <=> Orthophosphate + 5-O-(1-Carboxyvinyl)-3-phosphoshikimate (R03460, EC 2.5.1.19). Catalysed by 3-phosphoshikimate 1-carboxyvinyltransferase: METEAL_25030.
Step 7: 5-O-(1-Carboxyvinyl)-3-phosphoshikimate => Chorismate. 5-O-(1-Carboxyvinyl)-3-phosphoshikimate <=> Chorismate + Orthophosphate (R01714, EC 4.2.3.5). Catalysed by chorismate synthase: METEAL_25020.

Arginine biosynthesis, glutamate => acetylcitrulline => arginine (module M00845, partly present):
Step 1: L-Glutamate => N-Acetyl-L-glutamate. Reaction R00259.
Step 2: N-Acetyl-L-glutamate => N-Acetyl-L-glutamate 5-phosphate. ATP + N-Acetyl-L-glutamate <=> ADP + N-Acetyl-L-glutamate 5-phosphate (R02649, EC 2.7.2.8). Catalysed by acetylglutamate kinase: argB (METEAL_32760).
Step 3: N-Acetyl-L-glutamate 5-phosphate => N-Acetyl-L-glutamate 5-semialdehyde. Reaction R03443.
Step 4: N-Acetyl-L-glutamate 5-semialdehyde => N-Acetylornithine. N-Acetylornithine + 2-Oxoglutarate <=> N-Acetyl-L-glutamate 5-semialdehyde + L-Glutamate (R02283, EC 2.6.1.11). Catalysed by acetylornithine/N-succinyldiaminopimelate aminotransferase: argD.
Step 5: N-Acetylornithine + Carbamoyl phosphate => N-Acetyl-L-citrulline. Carbamoyl phosphate + N-Acetylornithine <=> Orthophosphate + N-Acetyl-L-citrulline (R07245, EC 2.1.3.9). Catalysed by N-acetylornithine carbamoyltransferase: METEAL_32770.
Step 6: N-Acetyl-L-citrulline => L-Citrulline. N-Acetyl-L-citrulline + H2O <=> Acetate + L-Citrulline (R09107, EC 3.5.1.16). Catalysed by acetylornithine deacetylase: METEAL_32750.
Step 7: L-Citrulline + L-Aspartate => N-(L-Arginino)succinate. Reaction R01954 (argG), as in step 2 of module M00844.
Step 8: N-(L-Arginino)succinate => L-Arginine + Fumarate. Reaction R01086 (argH), as in step 3 of module M00844.

Histidine biosynthesis, PRPP => histidine (module M00026, partly present):
Step 1: 5-Phospho-alpha-D-ribose 1-diphosphate => 1-(5-Phospho-D-ribosyl)-ATP. 1-(5-Phospho-D-ribosyl)-ATP + Diphosphate <=> ATP + 5-Phospho-alpha-D-ribose 1-diphosphate (R01071, EC 2.4.2.17). Catalysed by ATP phosphoribosyltransferase: hisG1 (METEAL_08880).
Step 2: 1-(5-Phospho-D-ribosyl)-ATP => Phosphoribosyl-AMP. Reaction R04035.
Step 3: Phosphoribosyl-AMP => 5-(5-Phospho-D-ribosylaminoformimino)-1-(5-phosphoribosyl)-imidazole-4-carboxamide. Reaction R04037.
Step 4: 5-(5-Phospho-D-ribosylaminoformimino)-1-(5-phosphoribosyl)-imidazole-4-carboxamide <=> N-(5'-Phospho-D-1'-ribulosylformimino)-5-amino-1-(5''-phospho-D-ribosyl)-4-imidazolecarboxamide (R04640, EC 5.3.1.16). Catalysed by phosphoribosylformimino-5-aminoimidazole carboxamide ribotide isomerase: METEAL_08930, hisA (METEAL_41450).
Step 5: N-(5'-Phospho-D-1'-ribulosylformimino)-5-amino-1-(5''-phospho-D-ribosyl)-4-imidazolecarboxamide => D-erythro-1-(Imidazol-4-yl)glycerol 3-phosphate. N-(5'-Phospho-D-1'-ribulosylformimino)-5-amino-1-(5''-phospho-D-ribosyl)-4-imidazolecarboxamide + L-Glutamine <=> D-erythro-1-(Imidazol-4-yl)glycerol 3-phosphate + 1-(5'-Phosphoribosyl)-5-amino-4-imidazolecarboxamide + L-Glutamate (R04558, EC 4.3.2.10). Catalysed by imidazole glycerol-phosphate synthase subunit HisF: hisF (METEAL_08920), METEAL_09100; imidazole glycerol-phosphate synthase subunit HisH: hisH_1 (METEAL_08910), hisH_2 (METEAL_09090).
Step 6: D-erythro-1-(Imidazol-4-yl)glycerol 3-phosphate => 3-(Imidazol-4-yl)-2-oxopropyl phosphate. D-erythro-1-(Imidazol-4-yl)glycerol 3-phosphate <=> 3-(Imidazol-4-yl)-2-oxopropyl phosphate + H2O (R03457, EC 4.2.1.19). Catalysed by imidazoleglycerol-phosphate dehydratase: hisB (METEAL_08900).
Step 7: 3-(Imidazol-4-yl)-2-oxopropyl phosphate => L-Histidinol phosphate. L-Histidinol phosphate + 2-Oxoglutarate <=> 3-(Imidazol-4-yl)-2-oxopropyl phosphate + L-Glutamate (R03243, EC 2.6.1.9). Catalysed by histidinol-phosphate aminotransferase: METEAL_08890, hisC (METEAL_12600).
Step 8: L-Histidinol phosphate => L-Histidinol. Reaction R03013.
Step 9: L-Histidinol => L-Histidinal. L-Histidinol + NAD+ <=> L-Histidinal + NADH + H+ (R03012, EC 1.1.1.23). Catalysed by histidinol dehydrogenase: hisD (METEAL_08940).
Step 10: L-Histidinal => L-Histidine. L-Histidinal + H2O + NAD+ <=> L-Histidine + NADH + H+ (R01163, EC 1.1.1.23). Catalysed by histidinol dehydrogenase: hisD.

Isoleucine biosynthesis, pyruvate => 2-oxobutanoate (module M00535, partly present):
Step 1: Pyruvate => (R)-2-Methylmalate. Reaction R07399.
Step 2: (R)-2-Methylmalate => 2-Methylmaleate. (R)-2-Methylmalate <=> 2-Methylmaleate + H2O (R03896, EC 4.2.1.35). Catalysed by 3-isopropylmalate/(R)-2-methylmalate dehydratase large subunit: METEAL_02240, leuC (METEAL_36680); 3-isopropylmalate/(R)-2-methylmalate dehydratase small subunit: METEAL_02250, leuD (METEAL_36670).
Step 3: 2-Methylmaleate => D-erythro-3-Methylmalate. 2-Methylmaleate + H2O <=> D-erythro-3-Methylmalate (R03898, EC 4.2.1.35). Catalysed by 3-isopropylmalate/(R)-2-methylmalate dehydratase large subunit: METEAL_02240, leuC; 3-isopropylmalate/(R)-2-methylmalate dehydratase small subunit: METEAL_02250, leuD.
Step 4: D-erythro-3-Methylmalate => 2-Oxobutanoate. 2-Oxobutanoate + CO2 + NADH + H+ <=> D-erythro-3-Methylmalate + NAD+ (R00994, EC 1.1.1.85). Catalysed by 3-isopropylmalate dehydrogenase: leuB (METEAL_36690).

Serine biosynthesis, glycerate-3P => serine (module M00020, partly present):
Step 1: 3-Phospho-D-glycerate <=> 3-Phosphonooxypyruvate. Reaction R01513.
Step 2: 3-Phosphonooxypyruvate <=> O-Phospho-L-serine. O-Phospho-L-serine + 2-Oxoglutarate <=> 3-Phosphonooxypyruvate + L-Glutamate (R04173, EC 2.6.1.52). Catalysed by phosphoserine aminotransferase: serC (METEAL_12840).
Step 3: O-Phospho-L-serine => L-Serine. O-Phospho-L-serine + H2O <=> L-Serine + Orthophosphate (R00582, EC 3.1.3.3). Catalysed by phosphoserine phosphatase: METEAL_00540.

Formaldehyde assimilation, ribulose monophosphate pathway (module M00345, partly present):
Step 1: D-Ribulose 5-phosphate + Formaldehyde <=> D-arabino-Hex-3-ulose 6-phosphate. Reaction R05338.
Step 2: D-arabino-Hex-3-ulose 6-phosphate <=> D-Fructose 6-phosphate. Reaction R05339.
Step 3: D-Fructose 6-phosphate <=> D-Fructose 1,6-bisphosphate. ATP + D-Fructose 6-phosphate <=> ADP + D-Fructose 1,6-bisphosphate (R00756, EC 2.7.1.11). Catalysed by 6-phosphofructokinase 1: pfkA (METEAL_06640); ATP-dependent phosphofructokinase / diphosphate-dependent phosphofructokinase: pfk-2 (METEAL_24430), pfp (METEAL_25830), pfk-1 (METEAL_34470).
Step 4: D-Fructose 1,6-bisphosphate <=> D-Glyceraldehyde 3-phosphate. D-Fructose 1,6-bisphosphate <=> Glycerone phosphate + D-Glyceraldehyde 3-phosphate (R01068, EC 4.1.2.13). Catalysed by fructose-bisphosphate aldolase, class II: fba (METEAL_14790); fructose-bisphosphate aldolase, class I: METEAL_14710.

Further reactions:
L-Threonine => 2-Oxobutanoate. L-Threonine <=> 2-Oxobutanoate + Ammonia (R00996, EC 4.3.1.19). Catalysed by threonine dehydratase: ilvA (METEAL_32610).
L-Methionine => S-Adenosyl-L-methionine. Orthophosphate + Diphosphate + S-Adenosyl-L-methionine <=> ATP + L-Methionine + H2O (R00177, EC 2.5.1.6). Catalysed by S-adenosylmethionine synthetase: metK_1 (METEAL_31560), metK_2 (METEAL_34530).
N-Acetylornithine => L-Ornithine. N-Acetylornithine + H2O <=> Acetate + L-Ornithine (R00669, EC 3.5.1.16). Catalysed by acetylornithine deacetylase: METEAL_32750.
LysW-gamma-L-alpha-aminoadipyl 6-phosphate => LysW-gamma-L-alpha-aminoadipate 6-semialdehyde. LysW-gamma-L-alpha-aminoadipyl 6-phosphate + NADPH + H+ <=> LysW-gamma-L-alpha-aminoadipate 6-semialdehyde + NADP+ + Orthophosphate (R09777, EC 1.2.1.103). Catalysed by [amino group carrier protein]-6-phospho-L-2-aminoadipate/5-phospho-L-glutamate reductase: argC1 (METEAL_32710).
LysW-L-glutamyl 5-phosphate => LysW-L-glutamate 5-semialdehyde. LysW-L-glutamyl 5-phosphate + NADPH + H+ <=> LysW-L-glutamate 5-semialdehyde + NADP+ + Orthophosphate (R10931, EC 1.2.1.106). Catalysed by [amino group carrier protein]-6-phospho-L-2-aminoadipate/5-phospho-L-glutamate reductase: argC1.
Phenylpyruvate => L-Phenylalanine. L-Phenylalanine + 2-Oxoglutarate <=> Phenylpyruvate + L-Glutamate (R00694, EC 2.6.1.1, 2.6.1.9). Catalysed by aspartate aminotransferase: METEAL_08210, aspC (METEAL_34520); histidinol-phosphate aminotransferase: METEAL_08890, hisC.
Prephenate => 3-(4-Hydroxyphenyl)pyruvate. Prephenate + NAD+ <=> 3-(4-Hydroxyphenyl)pyruvate + CO2 + NADH + H+ (R01728, EC 1.3.1.12). Catalysed by prephenate dehydrogenase: METEAL_38310.
3-(4-Hydroxyphenyl)pyruvate => L-Tyrosine. L-Tyrosine + 2-Oxoglutarate <=> 3-(4-Hydroxyphenyl)pyruvate + L-Glutamate (R00734, EC 2.6.1.1, 2.6.1.9). Catalysed by aspartate aminotransferase: METEAL_08210, aspC; histidinol-phosphate aminotransferase: METEAL_08890, hisC.
D-Ribose 5-phosphate => 5-Phospho-alpha-D-ribose 1-diphosphate. ATP + D-Ribose 5-phosphate <=> AMP + 5-Phospho-alpha-D-ribose 1-diphosphate (R01049, EC 2.7.6.1). Catalysed by ribose-phosphate pyrophosphokinase: prs (METEAL_03430).
Pyruvate => Oxaloacetate. ATP + Pyruvate + HCO3- <=> ADP + Orthophosphate + Oxaloacetate (R00344, EC 6.4.1.1). Catalysed by pyruvate carboxylase subunit B: METEAL_12390.
3-Methyl-2-oxobutanoic acid => alpha-Isopropylmalate. alpha-Isopropylmalate + CoA <=> Acetyl-CoA + 3-Methyl-2-oxobutanoic acid + H2O (R01213, EC 2.3.3.13). Catalysed by 2-isopropylmalate synthase: leuA (METEAL_36700).
alpha-Isopropylmalate => (2R,3S)-3-Isopropylmalate. (2R,3S)-3-Isopropylmalate <=> alpha-Isopropylmalate (R10170, EC 4.2.1.33). Catalysed by 3-isopropylmalate/(R)-2-methylmalate dehydratase large subunit: METEAL_02240, leuC; 3-isopropylmalate/(R)-2-methylmalate dehydratase small subunit: METEAL_02250, leuD.
(2R,3S)-3-Isopropylmalate => 4-Methyl-2-oxopentanoate. (2R,3S)-3-Isopropylmalate + NAD+ <=> 4-Methyl-2-oxopentanoate + CO2 + NADH + H+ (R10052, EC 1.1.1.85). Catalysed by 3-isopropylmalate dehydrogenase: leuB.
L-Aspartate <=> Oxaloacetate. L-Aspartate + 2-Oxoglutarate <=> Oxaloacetate + L-Glutamate (R00355, EC 2.6.1.1). Catalysed by aspartate aminotransferase: METEAL_08210, aspC.
L-Aspartate => L-Asparagine. ATP + L-Aspartate + L-Glutamine + H2O <=> AMP + Diphosphate + L-Asparagine + L-Glutamate (R00578, EC 6.3.5.4). Catalysed by asparagine synthase (glutamine-hydrolysing): asnB_1 (METEAL_32600), asnB_2 (METEAL_33010).
L-Glutamate => L-Glutamine. ATP + L-Glutamate + Ammonia <=> ADP + Orthophosphate + L-Glutamine (R00253, EC 6.3.1.2). Catalysed by glutamine synthetase: METEAL_19650, METEAL_38130, glnA (METEAL_40280).
L-Glutamine => L-Glutamate. 2 L-Glutamate + NADP+ <=> L-Glutamine + 2-Oxoglutarate + NADPH + H+ (R00114, EC 1.4.1.13). Catalysed by glutamate synthase (NADPH) large chain: METEAL_34690; glutamate synthase (NADPH) small chain: METEAL_06530.
L-Threonine <=> Glycine. L-Threonine <=> Glycine + Acetaldehyde (R00751, EC 4.1.2.48). Catalysed by threonine aldolase: ltaA (METEAL_20540).
Glycine <=> L-Serine. 5,10-Methylenetetrahydrofolate + Glycine + H2O <=> Tetrahydrofolate + L-Serine (R00945, EC 2.1.2.1). Catalysed by glycine hydroxymethyltransferase: METEAL_00090.
L-Serine => Pyruvate. L-Serine <=> Pyruvate + Ammonia (R00220, EC 4.3.1.17, 4.3.1.19). Catalysed by L-serine dehydratase: METEAL_24270, METEAL_24280; threonine dehydratase: ilvA.
2-Oxoglutarate <=> L-Glutamate. L-Alanine + 2-Oxoglutarate <=> Pyruvate + L-Glutamate (R00258, EC 2.6.1.2). Catalysed by alanine-synthesizing transaminase: METEAL_10770.
(S)-1-Pyrroline-5-carboxylate => L-Proline. L-Proline + NAD+ <=> (S)-1-Pyrroline-5-carboxylate + NADH + H+ (R01248, EC 1.5.1.2). Catalysed by pyrroline-5-carboxylate reductase: proC.
O-Phospho-L-serine => L-Cysteine. O-Phospho-L-serine + Hydrogen sulfide <=> L-Cysteine + Orthophosphate (R07274, EC 2.5.1.47). Catalysed by cysteine synthase: METEAL_26220, cysM, METEAL_38810.
L-Phenylalanine => L-Tyrosine. Tetrahydrobiopterin + L-Phenylalanine + Oxygen <=> Dihydrobiopterin + L-Tyrosine + H2O (R01795, EC 1.14.16.1). Catalysed by phenylalanine-4-hydroxylase: METEAL_35800.
L-Histidinol => L-Histidine. L-Histidinol + 2 NAD+ + H2O <=> L-Histidine + 2 NADH + 2 H+ (R01158, EC 1.1.1.23). Catalysed by histidinol dehydrogenase: hisD.
L-Leucine <=> 4-Methyl-2-oxopentanoate. L-Leucine + 2-Oxoglutarate <=> 4-Methyl-2-oxopentanoate + L-Glutamate (R01090, EC 2.6.1.42). Catalysed by branched-chain amino acid aminotransferase: ilvE.

Modules complete in this genome:
Valine/isoleucine biosynthesis, pyruvate => valine / 2-oxobutanoate => isoleucine (M00019)
Cysteine biosynthesis, serine => cysteine (M00021)
Tryptophan biosynthesis, chorismate => tryptophan (M00023)
Cysteine biosynthesis, homocysteine + serine => cysteine (M00338)
Citrate cycle, first carbon oxidation, oxaloacetate => 2-oxoglutarate (M00010)
Glycolysis, core module involving three-carbon compounds (M00002)
PRPP biosynthesis, ribose-5P => PRPP (M00005)
Pentose phosphate pathway, non-oxidative phase, fructose-6P => ribose-5P (M00007)
Proline biosynthesis, glutamate => proline (M00015)
Lysine biosynthesis, succinyl-DAP pathway, aspartate => lysine (M00016)
Threonine biosynthesis, aspartate => homoserine => threonine (M00018)
Isoleucine biosynthesis, threonine => 2-oxobutanoate => isoleucine (M00570)
Leucine biosynthesis, 2-oxoisovalerate => 2-oxoisocaproate (M00432)
Arginine biosynthesis, ornithine => arginine (M00844)
